Galactose metabolism in an organism or community that the file does not name
Subsystem of SRR9219851.asm1 (Gibbons-Lab/2021_microbiome_course_data), a genome-scale metabolic model of an organism or community that the file does not name. It holds 5 reactions and 3 genes.
The model file names no subsystems; reactions are grouped by the subsystem or pathway that their identifiers have in BiGG, VMH, KEGG or MetaCyc, so a group may be only a fragment of its pathway.

1. Galactose-6-phosphate isomerase
   D-Galactose 6-phosphate <=> D-Tagatose 6-phosphate  (cytosol)
   Genes: k141_108_74

2. CT6PT
   CTP + D-Tagatose 6-phosphate => CDP + H+ + D-Tagatose 1,6-biphosphate  (cytosol)
   Genes: k141_25_57

3. UT6PT
   D-Tagatose 6-phosphate + UTP => H+ + D-Tagatose 1,6-biphosphate + UDP  (cytosol)
   Genes: k141_25_57

4. Galactose 1 phosphate uridylyltransferase, EC 2.7.7.10, 2.7.7.64
   Alpha-D-Galactose 1-phosphate + H+ + UTP <=> Diphosphate + UDPgalactose  (cytosol)
   Genes: k141_175_78

5. Raffinose galactohydrolase, EC 3.2.1.22
   H2O + Raffinose => D-Galactose + Sucrose  (cytosol)

Genes: k141_25_57, k141_108_74, k141_175_78